One subsystem of AGORA2 Bifidobacterium longum subsp longum KACC 91563, a genome-scale metabolic model of Bifidobacterium longum subsp longum KACC 91563, version 2.01: 10 reactions and 15 genes.

1. Alanine glyoxylate aminotransferase (irreversible), EC 2.6.1.44
   L-alanine + glyoxylate => Glycine + Pyruvate  (cytosol)
   Genes: WP_022527180.1 and unknown gene

2. Alanine Racemase, EC 5.1.1.1
   L-alanine <=> D-alanine  (cytosol)
   Genes: 1035817.4.1392.peg

3. D-alanine--D-alanine ligase (EC 6.3.2.4)
   2 D-alanine + ATP => ADP + D-Alanyl-D-alanine + H+ + phosphate  (cytosol)

4. N-Acetyl-L-Aspartate Amidohydrolase, EC 3.5.1.15
   N-acetyl-L-aspartate(2-) + H2O => Acetate + L-aspartate  (cytosol)
   Genes: BLNIAS_RS05625 or WP_041473785.1

5. Argininosuccinate Synthase, EC 6.3.4.5
   L-aspartate + ATP + L-citrulline => AMP + N(omega)-(L-Arginino)succinate + H+ + Diphosphate  (cytosol)
   Genes: 1035817.4.1297_23.peg

6. Argininosuccinate Lyase, EC 4.3.2.1
   N(omega)-(L-Arginino)succinate <=> L-arginine + Fumarate  (cytosol)
   Genes: 1035817.4.1295_26.peg or 1035817.4.453_25.peg

7. Asparagine Synthase (Glutamine-Hydrolysing), EC 6.3.5.4
   L-aspartate + ATP + L-glutamine + H2O => AMP + L-asparagine + L-glutamate + H+ + Diphosphate  (cytosol)

8. L-Asparagine:hydroxylamine gamma-aspartyltransferase
   L-asparagine + H+ + Hydroxylamine <=> L-Aspartylhydroxamate + Ammonium  (cytosol)
   Genes: WP_007053894.1

9. Aspartate Transaminase, EC 2.6.1.1
   2-Oxoglutarate + L-aspartate <=> L-glutamate + Oxaloacetate  (cytosol)
   Genes: 1035817.4.1004.peg or 1035817.4.113.peg or 1035817.4.1860.peg or 1035817.4.1866.peg or 1035817.4.379.peg

10. L-aspartase, EC 4.3.1.1
   L-aspartate => Fumarate + Ammonium  (cytosol)
   Genes: BLNIAS_RS08080 or WP_041473741.1

Subsystem: Alanine and aspartate metabolism